AGORA2 Staphylococcus aureus M1275: CoA synthesis
Organism: Staphylococcus aureus M1275
11 reactions and 10 genes.

1. acyl-carrier protein synthase, EC 2.7.8.7
   apoprotein + Coenzyme A → acyl carrier protein + proton + adenosine 3,5-bismonophosphate(4-)  (cytosol)
   Genes: WWI_RS14225
   MetaNetX MNXR81542

2. 3-methyl-2-oxobutanoate hydroxymethyltransferase, EC 2.1.2.11
   3-methyl-2-oxobutanoate + Water + 5,10-Methylenetetrahydrofolate → 2-Dehydropantoate + 5,6,7,8-Tetrahydrofolate  (cytosol)
   Genes: 1169272.3.2525.peg
   MetaNetX MNXR3626

3. 2-dehydropantoate 2-reductase, EC 1.1.1.169
   2-Dehydropantoate + proton + Nicotinamide adenine dinucleotide phosphate - reduced → Nicotinamide adenine dinucleotide phosphate + (R)-Pantoate  (cytosol)
   Genes: 1169272.3.2369.peg or 1169272.3.2526.peg

4. pantothenate synthase, EC 6.3.2.1
   beta-alanine + ATP + (R)-Pantoate → AMP + proton + (R)-Pantothenate + Diphosphate  (cytosol)
   Genes: 1169272.3.2524.peg
   MetaNetX MNXR4088

5. Pantothenate Kinase, EC 2.7.1.33
   ATP + (R)-Pantothenate → D-4-Phosphopantothenate + ADP + proton  (cytosol)
   Genes: 1169272.3.2059_8.peg
   Rhea 16376; KEGG R03018; MetaNetX MNXR103050

6. Phosphopantothenate-Cysteine Ligase, EC 6.3.2.-, 6.3.2.5
   D-4-Phosphopantothenate + ATP + L-cysteine → N-((R)-4-Phosphopantothenoyl)-L-cysteine + AMP + proton + Diphosphate  (cytosol)
   Genes: WWI_RS09940
   Rhea 25159; KEGG R04230; MetaNetX MNXR103120

7. Phosphopantothenoylcysteine Decarboxylase, EC 4.1.1.36
   N-((R)-4-Phosphopantothenoyl)-L-cysteine + proton → Carbon dioxide + Pantetheine 4-phosphate  (cytosol)
   Genes: 1169272.3.1158.peg
   Rhea 16796; KEGG R03269; MetaNetX MNXR103098

8. Phosphopantetheine Adenylyltransferase (Ec 2.7.7.3)
   ATP + proton + Pantetheine 4-phosphate → Dephospho-CoA + Diphosphate  (cytosol)
   Genes: 1169272.3.1069_15.peg
   MetaNetX MNXR4514

9. Dephospho Coenzyme A Kinase, EC 2.7.1.24
   ATP + Dephospho-CoA → ADP + Coenzyme A + proton  (cytosol)
   Genes: 1169272.3.1638_12.peg
   Rhea 18248; KEGG R00130; MetaNetX MNXR97762

10. ATP:Pantothenate 4-Phosphotransferase, EC 2.7.1.33
   ATP + pantetheine ⇌ ADP + proton + Pantetheine 4-phosphate  (cytosol)
   Genes: 1169272.3.2059_8.peg
   MetaNetX MNXR5843

11. (R)-4-Phosphopantothenate:L-Cysteine Ligase Ec:6.3.2.5
   D-4-Phosphopantothenate + CTP + L-cysteine → N-((R)-4-Phosphopantothenoyl)-L-cysteine + CMP + proton + Diphosphate  (cytosol)
   Genes: 1169272.3.1158.peg
   MetaNetX MNXR4400